Pathway: Arginine biosynthesis - Pseudonocardia sp. AL041005-10
KEGG pathway psea00220
Organism: Pseudonocardia sp. AL041005-10 (Prokaryotes > Bacteria > Actinomycetota > Pseudonocardia)
Genes are placed on KEGG's reference pathway by orthology. The organism may not use every step.
Class: Metabolism > Amino acid metabolism

[Ornithine biosynthesis, glutamate => ornithine (module M00028, complete in this genome)]
Step 1: L-Glutamate => N-Acetyl-L-glutamate. Acetyl-CoA + L-Glutamate <=> CoA + N-Acetyl-L-glutamate (R00259, EC 2.3.1.1). Catalysed by amino-acid N-acetyltransferase: WY02_24665; glutamate N-acetyltransferase / amino-acid N-acetyltransferase: WY02_28805; N-acetylglutamate synthase: WY02_21225.
Step 2: N-Acetyl-L-glutamate => N-Acetyl-L-glutamate 5-phosphate. ATP + N-Acetyl-L-glutamate <=> ADP + N-Acetyl-L-glutamate 5-phosphate (R02649, EC 2.7.2.8). Catalysed by acetylglutamate kinase: WY02_28810.
Step 3: N-Acetyl-L-glutamate 5-phosphate => N-Acetyl-L-glutamate 5-semialdehyde. N-Acetyl-L-glutamate 5-semialdehyde + Orthophosphate + NADP+ <=> N-Acetyl-L-glutamate 5-phosphate + NADPH + H+ (R03443, EC 1.2.1.38). Catalysed by N-acetyl-gamma-glutamyl-phosphate reductase: WY02_28800.
Step 4: N-Acetyl-L-glutamate 5-semialdehyde => N-Acetylornithine. N-Acetylornithine + 2-Oxoglutarate <=> N-Acetyl-L-glutamate 5-semialdehyde + L-Glutamate (R02283, EC 2.6.1.11). Catalysed by acetylornithine/N-succinyldiaminopimelate aminotransferase: WY02_28815.
Step 5: N-Acetylornithine <=> L-Ornithine. N-Acetylornithine + L-Glutamate <=> L-Ornithine + N-Acetyl-L-glutamate (R02282, EC 2.3.1.35). Catalysed by glutamate N-acetyltransferase / amino-acid N-acetyltransferase: WY02_28805.

[Arginine biosynthesis, glutamate => acetylcitrulline => arginine (module M00845, partly present)]
Step 1: L-Glutamate => N-Acetyl-L-glutamate. Reaction R00259 (WY02_24665, WY02_28805, WY02_21225), as in step 1 of module M00028.
Step 2: N-Acetyl-L-glutamate => N-Acetyl-L-glutamate 5-phosphate. Reaction R02649 (WY02_28810), as in step 2 of module M00028.
Step 3: N-Acetyl-L-glutamate 5-phosphate => N-Acetyl-L-glutamate 5-semialdehyde. Reaction R03443 (WY02_28800), as in step 3 of module M00028.
Step 4: N-Acetyl-L-glutamate 5-semialdehyde => N-Acetylornithine. Reaction R02283 (WY02_28815), as in step 4 of module M00028.
Step 5: N-Acetylornithine + Carbamoyl phosphate => N-Acetyl-L-citrulline. Reaction R07245. No gene is listed for this step.
Step 6: N-Acetyl-L-citrulline => L-Citrulline. Reaction R09107. No gene is listed for this step.
Step 7: L-Citrulline + L-Aspartate => N-(L-Arginino)succinate. ATP + L-Citrulline + L-Aspartate <=> AMP + Diphosphate + N-(L-Arginino)succinate (R01954, EC 6.3.4.5). Catalysed by argininosuccinate synthase: WY02_12180.
Step 8: N-(L-Arginino)succinate => L-Arginine + Fumarate. N-(L-Arginino)succinate <=> Fumarate + L-Arginine (R01086, EC 4.3.2.1). Catalysed by argininosuccinate lyase: WY02_28830.

[Ornithine-ammonia cycle (module M00978, partly present)]
Step 1: Ammonia => L-Glutamine. ATP + L-Glutamate + Ammonia <=> ADP + Orthophosphate + L-Glutamine (R00253, EC 6.3.1.2). Catalysed by glutamine synthetase: WY02_06075, WY02_06135.
Step 2: L-Glutamine => Carbamoyl phosphate. 2 ATP + L-Glutamine + HCO3- + H2O <=> 2 ADP + Orthophosphate + L-Glutamate + Carbamoyl phosphate (R00575, EC 6.3.5.5). Catalysed by carbamoyl-phosphate synthase large subunit: carB (WY02_03935).
Step 3: Carbamoyl phosphate => L-Citrulline. Reaction R01398. No gene is listed for this step.
Step 4: L-Citrulline => N-(L-Arginino)succinate. Reaction R01954 (WY02_12180), as in step 7 of module M00845.
Step 5: N-(L-Arginino)succinate => L-Arginine. Reaction R01086 (WY02_28830), as in step 8 of module M00845.
Step 6: L-Arginine => CO2 + Ammonia. L-Arginine + 2 H2O <=> L-Ornithine + CO2 + 2 Ammonia (R13308, EC 3.5.3.27). Catalysed by arginine dihydrolase: WY02_13265.

[Further reactions]
L-Glutamate <=> Ammonia. L-Glutamate + NAD+ + H2O <=> 2-Oxoglutarate + Ammonia + NADH + H+ (R00243, EC 1.4.1.2, 1.4.1.3). Catalysed by glutamate dehydrogenase (NAD(P)+): WY02_07210; glutamate dehydrogenase: WY02_23565.
L-Glutamate <=> Ammonia. L-Glutamate + NADP+ + H2O <=> 2-Oxoglutarate + Ammonia + NADPH + H+ (R00248, EC 1.4.1.3). Catalysed by glutamate dehydrogenase (NAD(P)+): WY02_07210.
L-Arginine <=> L-Citrulline. 2 L-Arginine + 3 Reduced flavodoxin + 4 Oxygen <=> 2 L-Citrulline + 2 Nitric oxide + 3 Oxidized flavodoxin + 4 H2O (R11711, EC 1.14.14.47). Catalysed by nitric-oxide synthase, bacterial: WY02_16105.
L-Glutamine => Ammonia. L-Glutamine + H2O <=> L-Glutamate + Ammonia (R00256, EC 3.5.1.2, 6.3.5.5). Catalysed by glutaminase: WY02_02390, WY02_02405; carbamoyl-phosphate synthase large subunit: carB; phosphoribosylformylglycinamidine synthase subunit PurQ / glutaminase: WY02_18520.
Urea => Ammonia + HCO3-. Urea + 2 H2O <=> HCO3- + 2 Ammonia (R13420, EC 3.5.1.5). Catalysed by urease subunit alpha: ureC (WY02_01165); urease subunit beta: WY02_01170; urease subunit gamma: WY02_01175.

[Compounds on the reference map, across all species]
CO2; Ammonia; L-Glutamate; 2-Oxoglutarate; L-Aspartate; L-Arginine; L-Glutamine; L-Ornithine; Urea; Fumarate; Carbamoyl phosphate; HCO3-; L-Citrulline; N-Acetylornithine; N-Acetyl-L-glutamate; Urea-1-carboxylate; N-Acetyl-L-glutamate 5-semialdehyde; N-(L-Arginino)succinate; N-Acetyl-L-glutamate 5-phosphate; N-Acetyl-L-citrulline; LysW-L-glutamate; LysW-L-glutamyl 5-phosphate; LysW-L-glutamate 5-semialdehyde; LysW-L-ornithine

[Modules complete in this genome]
Ornithine biosynthesis, glutamate => ornithine (M00028)

[Related pathways]
Citrate cycle (TCA cycle); Pyrimidine metabolism; Alanine, aspartate and glutamate metabolism; Arginine and proline metabolism; D-Amino acid metabolism; Nitrogen metabolism
